adenosylcobinamideGDP salvage from cobinamide II in an organism or community that the file does not name
Subsystem of HS (PaulineGHG/aucomana), a genome-scale metabolic model of an organism or community that the file does not name. It holds 4 reactions and 3 genes.

1. cobinamide kinase/cobinamide phosphate guanyltransferase (COBINPGUANYLYLTRANS-RXN)
   H+ + adenosyl-cobinamide phosphate + GTP → adenosylcobinamide-GDP + diphosphate  (cytosol)
   Genes: EcHS_A2116

2. RXN-19338
   a [reduced flavoprotein] + 2 [corrinoid adenosyltranferase]-cob(II)inamide → an [oxidized flavoprotein] + 2 H+ + 2 [corrinoid adenosyltranferase]-cob(I)inamide  (cytosol)

3. cob(I)yrinic acid a,c-diamide adenosyltransferase (RXN-19343)
   2 ATP + 2 [corrinoid adenosyltranferase]-cob(I)inamide → 2 adenosylcobinamide + 2 triphosphate + 2 a  (cytosol)
   Genes: (EcHS_A1379) or (EcHS_A2588)

4. cob(I)yrinic acid a,c-diamide adenosyltransferase (RXN-19342)
   cob(II)inamide + a → [corrinoid adenosyltranferase]-cob(II)inamide  (cytosol)
   Genes: (EcHS_A1379) or (EcHS_A2588)

Genes: EcHS_A2116, EcHS_A1379, EcHS_A2588